EMBL GEMs Staphylococcus equorum KS1039: Pyruvate metabolism
Organism: Staphylococcus equorum KS1039
9 reactions and 8 genes.
The model file names no subsystems; reactions are grouped by the subsystem or pathway that their identifiers have in BiGG, VMH, KEGG or MetaCyc, so a group may be only a fragment of its pathway.

1. Acetate kinase (ACKr), EC 2.7.2.15
   Acetate + ATP <=> Acetyl phosphate + ADP  (cytosol)
   Genes: WP_002507347.1

2. Phosphotransacetylase (PTAr), EC 2.3.1.8
   Acetyl-CoA + Phosphate <=> Acetyl phosphate + CoA  (cytosol)
   Genes: WP_056935320.1

3. Acetyl-CoA synthetase (ACS), EC 6.2.1.1
   Acetate + ATP + CoA => Acetyl-CoA + AMP + Diphosphate  (cytosol)
   Genes: WP_002511948.1 and WP_056935731.1

4. Aldose reductase (acetol) (ALR3)
   Acetol + H+ + NADPH => (S)-Propane-1,2-diol + NADP+  (cytosol)

5. Lactate racemase (LacR), EC 5.1.2.1
   L-Lactate <=> D-Lactate  (cytosol)
   Genes: WP_056935995.1

6. D-lactate dehydrogenase (LDH_D), EC 1.1.1.28
   D-Lactate + NAD+ <=> H+ + NADH + Pyruvate  (cytosol)
   Genes: WP_056935943.1

7. Pyruvate Oxidase (2) (POX2)
   H+ + H2O + 1.5 O2 + Phosphate + Pyruvate => Acetyl phosphate + CO2 + 2 Hydrogen peroxide  (cytosol)
   Genes: I6I25_RS00635

8. Alcohol dehydrogenase  reverse rxn  acetaldehyde   ethanol (ALCD2ir), EC 1.1.1.71
   Acetaldehyde + H+ + NADH => Ethanol + NAD+  (cytosol)
   Genes: I6I25_RS01520

9. Alcohol dehydrogenase (ethanol) (ALCD2x), EC 1.1.1.71
   Ethanol + NAD+ <=> Acetaldehyde + H+ + NADH  (cytosol)
   Genes: I6I25_RS01520